One subsystem of temp_beforeGIMME (diCenzo-Lab/011_2023_Soybean_FBA), a genome-scale metabolic model of an organism or community that the file does not name: 19 reactions and 25 genes.
The model file names no subsystems; reactions are grouped by the subsystem or pathway that their identifiers have in BiGG, VMH, KEGG or MetaCyc, so a group may be only a fragment of its pathway.

reaction | equation | compartment | EC | gene rule | PMID
Bacteroid_ABFPT | Bacteroid_atp + Bacteroid_fru_B → Bacteroid_adp + Bacteroid_f6p_B | cytosol | - | Bacteroid_blr3227 | -
Bacteroid_AGALURPT | Bacteroid_atp + Bacteroid_galur → Bacteroid_adp + Bacteroid_galur1p + Bacteroid_h | cytosol | - | - | -
Bacteroid_GALT | Bacteroid_gal1p + Bacteroid_h + Bacteroid_utp → Bacteroid_ppi + Bacteroid_udpgal | cytosol | - | - | -
Bacteroid_UPGUT | Bacteroid_ppi + Bacteroid_udpgalur → Bacteroid_galur1p + Bacteroid_h + Bacteroid_utp | cytosol | - | - | -
Bacteroid_MAN1PT | Bacteroid_gdp + Bacteroid_h + Bacteroid_man1p → Bacteroid_gdpmann + Bacteroid_pi | cytosol | - | Bacteroid_bll5919 | -
Bacteroid_GDPMD | Bacteroid_gdpmann → Bacteroid_gdpddman + Bacteroid_h2o | cytosol | - | Bacteroid_bll1631 or Bacteroid_bll5465 | -
Bacteroid_UDPGALOR | Bacteroid_h2o + 2 Bacteroid_nad + Bacteroid_udpgal → 3 Bacteroid_h + 2 Bacteroid_nadh + Bacteroid_udpgalur | cytosol | - | - | -
Bacteroid_MAN6PI | Bacteroid_h + Bacteroid_man6p → Bacteroid_f6p_B | cytosol | - | (Bacteroid_bll5145 or Bacteroid_bll5968) and Bacteroid_bll5919 | -
Bacteroid_UDPGD | Bacteroid_h2o + 2 Bacteroid_nad + Bacteroid_udpg → 3 Bacteroid_h + 2 Bacteroid_nadh + Bacteroid_udpglcur | cytosol | - | Bacteroid_bll8129 or Bacteroid_blr2383 | -
Bacteroid_UGE | Bacteroid_udpglcur → Bacteroid_udpgalur | cytosol | - | Bacteroid_bll5920 or Bacteroid_blr2382 | -
Bacteroid_UAGDP | Bacteroid_acgam1p + Bacteroid_utp → Bacteroid_ppi + Bacteroid_uacgam | cytosol | - | Bacteroid_bll4608 | -
Bacteroid_DGPT | Bacteroid_fuc__L + Bacteroid_pnphis__L → Bacteroid_fuc1p__L + Bacteroid_his__L__p | cytosol | - | - | -
Bacteroid_G1PACT | Bacteroid_accoa + Bacteroid_gam1p → Bacteroid_acgam1p + Bacteroid_coa | cytosol | - | Bacteroid_bll4608 | -
Bacteroid_GALK | Bacteroid_atp + Bacteroid_gal → Bacteroid_adp + Bacteroid_gal1p + Bacteroid_h | cytosol | - | - | -
Bacteroid_GDPMR | Bacteroid_gdpfuc + Bacteroid_nadp → Bacteroid_gdpddman + Bacteroid_h + Bacteroid_nadph | cytosol | - | Bacteroid_bll1630 or Bacteroid_bll5464 | -
Bacteroid_GF6PTA | Bacteroid_f6p + Bacteroid_gln__L → Bacteroid_gam6p + Bacteroid_glu__L | cytosol | - | Bacteroid_bll4607 or Bacteroid_blr1632 | -
Bacteroid_HEX10 | Bacteroid_atp + Bacteroid_gam → Bacteroid_adp + Bacteroid_gam6p + Bacteroid_h | cytosol | - | - | -
Bacteroid_PGAMT | Bacteroid_gam1p → Bacteroid_gam6p | cytosol | - | Bacteroid_bll7408 | -
Bacteroid_UDPG4E | Bacteroid_udpg → Bacteroid_udpgal | cytosol | - | Bacteroid_bll0593 or Bacteroid_bll5923 or Bacteroid_bll6007 or Bacteroid_blr3334 or Bacteroid_blr5421 or Bacteroid_blr5931 or Bacteroid_blr5989 or Bacteroid_blr6312 or Bacteroid_blr7578 | -

Subsystem: bja00520